Amino sugar and nucleotide sugar metabolism in Aggregatibacter aphrophilus
Subsystem of KBase model GCF_001262035.1, a genome-scale metabolic model of Aggregatibacter aphrophilus. It holds 12 reactions and 12 genes.
The model file names no subsystems; reactions are grouped by the subsystem or pathway that their identifiers have in BiGG, VMH, KEGG or MetaCyc, so a group may be only a fragment of its pathway.

- Neu5Ac ⇌ Pyruvate + N-Acetyl-D-mannosamine in the cytosol. N-Acetylneuraminate pyruvate-lyase (N-acetyl-D-mannosamine-forming) (EC 2.7.1.59, 4.1.3.3, 4.2.1.66), encoded by ADJ80_RS06985.
- ATP + N-Acetyl-D-mannosamine ⇌ ADP + H+ + N-Acetylmannosamine 6-phosphate in the cytosol. ATP:N-acyl-D-mannosamine 6-phosphotransferase (EC 2.7.1.60), encoded by ADJ80_RS06975.
- N-Acetyl-D-glucosamine 6-phosphate ⇌ N-Acetylmannosamine 6-phosphate in the cytosol. N-Acetyl-D-glucosamine 6-phosphate 2-epimerase (EC 5.1.3.9), encoded by ADJ80_RS06970.
- H2O + N-Acetyl-D-glucosamine 6-phosphate ⇌ Acetate + D-Glucosamine phosphate in the cytosol. N-Acetyl-D-glucosamine-6-phosphate amidohydrolase (EC 3.5.1.25), encoded by ADJ80_RS06995.
- H2O + D-Glucosamine phosphate → NH3 + D-fructose-6-phosphate in the cytosol. D-glucosamine-6-phosphate aminohydrolase (ketol isomerizing) (EC 3.5.99.6), encoded by ADJ80_RS06990.
- D-Glucosamine1-phosphate ⇌ D-Glucosamine phosphate in the cytosol. D-Glucosamine 1-phosphate 1,6-phosphomutase (EC 5.4.2.10), encoded by ADJ80_RS08975 and ADJ80_RS03135.
- NADP + UDP-MurNAc ⇌ NADPH + H+ + UDP-N-acetylglucosamine enolpyruvate in the cytosol. UDP-N-acetylmuramate:NADP+ oxidoreductase (EC 1.1.1.158, 1.3.1.98), encoded by ADJ80_RS02720.
- UDP-N-acetylglucosamine + Phosphoenolpyruvate ⇌ Phosphate + UDP-N-acetylglucosamine enolpyruvate in the cytosol. Phosphoenolpyruvate:UDP-N-acetyl-D-glucosamine 1-carboxyvinyl-transferase (EC 2.5.1.7), encoded by ADJ80_RS11060.
- H2O + Chitobiose → 2 N-Acetyl-D-glucosamine in the cytosol. chitobiose N-acetylglucosaminohydrolase (EC 3.2.1.52), encoded by ADJ80_RS06460.
- Acetyl-CoA + D-Glucosamine1-phosphate → CoA + H+ + N-Acetyl-D-glucosamine1-phosphate in the cytosol. Acetyl-CoA:D-glucosamine-1-phosphate N-acetyltransferase (EC 2.3.1.157), encoded by ADJ80_RS02105.
- UTP + N-Acetyl-D-glucosamine1-phosphate ⇌ PPi + UDP-N-acetylglucosamine in the cytosol. UTP:N-acetyl-alpha-D-glucosamine-1-phosphate uridylyltransferase (EC 2.7.7.23), encoded by ADJ80_RS02105.
- UDP-N-acetylglucosamine ⇌ UDP-N-acetyl-D-galactosamine in the cytosol. UDP-N-acetyl-D-glucosamine 4-epimerase (EC 5.1.3.2, 5.1.3.7), encoded by ADJ80_RS06795.

Genes: ADJ80_RS06985, ADJ80_RS06795, ADJ80_RS06995, ADJ80_RS06975, ADJ80_RS06990, ADJ80_RS06970, ADJ80_RS02720, ADJ80_RS11060, ADJ80_RS06460, ADJ80_RS02105, ADJ80_RS08975, ADJ80_RS03135